Cysteine and methionine metabolism in Microbacterium paludicola
Subsystem of KBase model GCF_001887285.1, a genome-scale metabolic model of Microbacterium paludicola. It holds 13 reactions and 11 genes.
The model file names no subsystems; reactions are grouped by the subsystem or pathway that their identifiers have in BiGG, VMH, KEGG or MetaCyc, so a group may be only a fragment of its pathway.

1. acetyl-CoA:L-serine O-acetyltransferase, EC 2.3.1.30
   Acetyl-CoA + L-Serine -> CoA + O-Acetyl-L-serine  (cytosol)
   Genes: BO218_RS15695

2. O3-acetyl-L-serine:hydrogen-sulfide 2-amino-2-carboxyethyltransferase, EC 2.5.1.47, 2.5.1.65
   H2S + O-Acetyl-L-serine -> Acetate + L-Cysteine  (cytosol)
   Genes: BO218_RS15700

3. L-Cysteine hydrogen-sulfide-lyase (deaminating; pyruvate-forming), EC 4.1.99.1, 4.4.1.1, 4.4.1.28
   H2O + L-Cysteine -> NH3 + Pyruvate + H+ + H2S  (cytosol)
   Genes: BO218_RS07630

4. O4-succinyl-L-homoserine:hydrogen sulfide S-(3-amino-3-carboxypropyl)transferase, EC 2.5.1.-, 2.5.1.48
   H2S + O-Succinyl-L-homoserine -> Succinate + Homocysteine  (cytosol)
   Genes: BO218_RS15390 and BO218_RS07655

5. S-Adenosyl-L-methionine:L-homocysteine S-methyltransferase, EC 2.1.1.10
   S-Adenosyl-L-methionine + Homocysteine <-> S-Adenosyl-homocysteine + L-Methionine + H+  (cytosol)
   Genes: BO218_RS08750

6. S-Adenosyl-L-homocysteine homocysteinylribohydrolase, EC 3.2.2.9
   H2O + S-Adenosyl-homocysteine <-> Adenine + S-Ribosylhomocysteine  (cytosol)
   Genes: BO218_RS07290

7. Methylthioadenosine methylthioribohydrolase, EC 3.2.2.16, 3.2.2.9
   H2O + 5-Methylthioadenosine <-> Adenine + 5-Methylthio-D-ribose  (cytosol)
   Genes: BO218_RS07290

8. 5-Methyltetrahydropteroyltri-L-glutamate:L-homocysteine S-methyltransferase, EC 2.1.1.14
   Homocysteine + 5-Methyltetrahydropteroyltri-L-glutamate <-> L-Methionine + Tetrahydropteroyltri-L-glutamate  (cytosol)
   Genes: BO218_RS04165

9. ATP:L-methionine S-adenosyltransferase, EC 2.5.1.6
   H2O + ATP + L-Methionine -> Phosphate + PPi + S-Adenosyl-L-methionine + H+  (cytosol)
   Genes: BO218_RS02540

10. L-methionine:oxidized-thioredoxin S-oxidoreductase, EC 1.8.4.13, 1.8.4.14
   H2O + L-Methionine + trdox <-> L-Methionine S-oxide + trdrd  (cytosol)
   Genes: BO218_RS03285

11. O-acetyl-L-homoserine acetate-lyase (L-homocysteine forming)
   H2S2O3 + O-Acetyl-L-homoserine + trdrd -> Acetate + H+ + Sulfite + Homocysteine + trdox  (cytosol)
   Genes: BO218_RS15390 and BO218_RS07655

12. O-acetyl-L-homoserine:hydrogen sulfide S-(3-amino-3-carboxypropyl)transferase, EC 2.5.1.49, 4.2.99.10
   H2S + O-Acetyl-L-homoserine -> Acetate + Homocysteine  (cytosol)
   Genes: BO218_RS15390 and BO218_RS07655

13. Acetyl-CoA:L-homoserine O-acetyltransferase, EC 2.3.1.31
   Acetyl-CoA + L-Homoserine -> CoA + O-Acetyl-L-homoserine  (cytosol)
   Genes: BO218_RS15375

Genes: BO218_RS15695, BO218_RS07290, BO218_RS08750, BO218_RS15700, BO218_RS15390, BO218_RS07655, BO218_RS04165, BO218_RS07630, BO218_RS02540, BO218_RS03285, BO218_RS15375